Opt171101_1.gapfilled (migp11/consistency-analysis): Glycerol and Glycerol-3-phosphate Uptake and Utilization
Organism: an organism or community that the file does not name
11 reactions and 6 genes.

1. sn-Glycero-3-phosphoethanolamine glycerophosphohydrolase (rxn01073), EC 3.1.4.2, 3.1.4.46
   H2O + Glycerophosphoethanolamine <=> L-Glycerol 1-phosphate + Aminoethanol  (cytosol)
   Genes: peg.2076

2. sn-Glycerol-3-phosphate:(acceptor) 2-oxidoreductase (rxn00616), EC 1.1.5.3, 1.1.99.5
   L-Glycerol 1-phosphate + FAD <=> Glycerone-phosphate + FADH2  (cytosol)
   Genes: peg.1986 and peg.1987

3. sn-Glycerol-3-phosphate:NAD+ 2-oxidoreductase (rxn00611), EC 1.1.1.8, 1.1.1.94
   NAD + L-Glycerol 1-phosphate <=> Glycerone-phosphate + NADH + H+  (cytosol)
   Genes: peg.1899

4. sn-Glycerol-3-phosphate:NADP+ 2-oxidoreductase (rxn00612), EC 1.1.1.94
   NADP + L-Glycerol 1-phosphate <=> Glycerone-phosphate + NADPH + H+  (cytosol)
   Genes: peg.1899

5. glycerol-3-phosphate dehydrogenase (demethylmenaquinone-8) (rxn08558), EC 1.1.5.3, 1.1.99.5
   L-Glycerol 1-phosphate + 2-Demethylmenaquinone 8 => 2-Demethylmenaquinol 8 + Glycerone-phosphate  (cytosol)
   Genes: peg.1986 and peg.1987

6. glycerol-3-phosphate dehydrogenase (ubiquinone-8) (rxn08556), EC 1.1.5.3, 1.1.99.5
   L-Glycerol 1-phosphate + Ubiquinone-8 => Glycerone-phosphate + Ubiquinol-8  (cytosol)
   Genes: peg.1986 and peg.1987

7. glycerol-3-phosphate dehydrogenase (menaquinone-8) (rxn08557), EC 1.1.99.5
   Menaquinone 8 + L-Glycerol 1-phosphate => Glycerone-phosphate + Menaquinol 8  (cytosol)
   Genes: peg.1986 and peg.1987

8. ATP:glycerol 3-phosphotransferase (rxn00615), EC 2.7.1.30
   ATP + Glycerol <=> ADP + L-Glycerol 1-phosphate  (cytosol)
   Genes: peg.1988

9. Glycerophosphodiester phosphodiesterase (Glycerophosphoglycerol) (rxn08669), EC 3.1.4.46
   H2O + Glycerophosphoglycerol <=> L-Glycerol 1-phosphate + Glycerol  (cytosol)
   Genes: peg.2076

10. Glycerol:NAD+ oxidoreductase (rxn00762), EC 1.1.1.6
   NAD + Glycerol <=> NADH + Glycerone + H+  (cytosol)
   Genes: peg.234

11. sn-Glycero-3-phosphocholine glycerophosphohydrolase (rxn00758), EC 3.1.4.2, 3.1.4.46
   Glycerophosphocholine + H2O => L-Glycerol 1-phosphate + Choline  (cytosol)
   Genes: peg.2076

Genes: peg.1986, peg.1987, peg.2076, peg.234, peg.1988, peg.1899